One subsystem of Path2Models BMID000000141891, a genome-scale metabolic model of Rhizobium leguminosarum bv. trifolii (strain WSM1325): 10 reactions and 15 genes.
The model assigns no subsystems; reactions are grouped by the KEGG pathway of their KEGG reaction, so a group may be only a fragment of its pathway. Arrows are two-way because the pipeline did not curate directions.

1. limonene-1,2-epoxide hydrolase, EC 3.3.2.8
   H2O + (4R)-limonene 1beta,2beta-epoxide <=> (1S,2S,4R)-limonene-1,2-diol  (intracellular)
   Genes: Rleg_0811 or Rleg_2578

2. trans-2-Methyl-5-isopropylhexa-2,5-dienoyl-CoA hydro-lyase, EC 4.2.1.17
   3-Hydroxy-2,6-dimethyl-5-methylene-heptanoyl-CoA <=> trans-2-Methyl-5-isopropylhexa-2,5-dienoyl-CoA + H2O  (intracellular)
   Genes: Rleg_0244 or Rleg_0257 or Rleg_4640

3. cis-2-Methyl-5-isopropylhexa-2,5-dienoyl-CoA hydro-lyase, EC 4.2.1.17
   3-Hydroxy-2,6-dimethyl-5-methylene-heptanoyl-CoA <=> cis-2-Methyl-5-isopropylhexa-2,5-dienoyl-CoA + H2O  (intracellular)
   Genes: Rleg_0244 or Rleg_0257 or Rleg_4640

4. 2,6-Dimethyl-5-methylene-3-oxo-heptanoyl-CoA C-acetyltransferase, EC 2.3.1.-
   CoA + 2,6-Dimethyl-5-methylene-3-oxo-heptanoyl-CoA <=> propionyl-CoA(4-) + 3-Isopropylbut-3-enoyl-CoA  (intracellular)
   Genes: Rleg_4432

5. limonene-1,2-epoxide hydrolase, EC 3.3.2.8
   H2O + a (4S)-1,2-epoxymenth-8-ene <=> (1R,2R,4S)-limonene-1,2-diol  (intracellular)
   Genes: Rleg_0811 or Rleg_2578 or MetaCyc_GHX2_820_MONOMER or MetaCyc_GHX2_2607_MONOMER

6. (1R,2R,4S)-menth-8-ene-1,2-diol:NAD+ 2-oxidoreductase, EC 1.1.1.297
   H(+) + NADH(2-) + (1R,4S)-1-hydroxylimonen-2-one <=> (1R,2R,4S)-limonene-1,2-diol + NAD(+)  (intracellular)

7. Aldehyde:NAD+ oxidoreductase, EC 1.2.1.3
   H2O + perillyl aldehyde + NAD(+) <=> 2 H(+) + NADH(2-) + perillate  (intracellular)
   Genes: Rleg_0442 or Rleg_2281 or Rleg_3171 or Rleg_3801 or Rleg_4113 or Rleg_5026 or Rleg_6546

8. R09391, EC 1.14.13.105
   H(+) + (3S)-3-isopropenyl-6-oxoheptanoate <=> (4S)-7-hydroxy-4-isoprenyl-7-methyl-2-oxo-oxepanone  (intracellular)

9. (1R,4S)-1-hydroxymenth-8-en-2-one,NADPH:oxygen oxidoreductase, EC 1.14.13.105
   H2O + NADP(+) + (4S)-7-hydroxy-4-isoprenyl-7-methyl-2-oxo-oxepanone <=> H(+) + (1R,4S)-1-hydroxylimonen-2-one + dioxygen + NADPH  (intracellular)

10. (S)-limonene,NADPH:oxygen oxidoreductase, EC 1.14.13.107
   H2O + NADP(+) + a (4S)-1,2-epoxymenth-8-ene <=> H(+) + dioxygen + NADPH + (4S)-limonene  (intracellular)

Subsystem: Limonene and pinene degradation